One subsystem of nodulatedPlant (diCenzo-Lab/011_2023_Soybean_FBA), a genome-scale metabolic model of an organism or community that the file does not name: 712 reactions and 173 genes (part 4 of 4).
The model file names no subsystems; reactions are grouped by the subsystem or pathway that their identifiers have in BiGG, VMH, KEGG or MetaCyc, so a group may be only a fragment of its pathway.

reaction | equation | compartment | EC | gene rule | PMID
Bacteroid_RIBabc | Bacteroid_MNXM242 [extracellular space] + Bacteroid_atp [cytosol] + Bacteroid_h2o [cytosol] -> Bacteroid_adp [cytosol] + Bacteroid_h [cytosol] + Bacteroid_pi [cytosol] + Bacteroid_rib__D [cytosol] | several | - | (Bacteroid_bll2674 and Bacteroid_bll2675 and Bacteroid_bll2676 and Bacteroid_bll2677) or ((Bacteroid_bll2677 or Bacteroid_bll5784 or Bacteroid_blr4885 or Bacteroid_bll6324 or Bacteroid_blr2270) and (Bacteroid_bll2675 or Bacteroid_bll2676 or Bacteroid_bll5783 or Bacteroid_bll6328 or Bacteroid_blr1122 or Bacteroid_blr2271 or Bacteroid_blr4886 or Bacteroid_blr7867 or Bacteroid_blr7869) and (Bacteroid_bll2674 or Bacteroid_bll5782 or Bacteroid_bll6327 or Bacteroid_blr1123 or Bacteroid_blr2269 or Bacteroid_blr4884 or Bacteroid_blr7868) and Bacteroid_bll5783 and Bacteroid_bll5784) or (Bacteroid_blr2269 and Bacteroid_blr2270 and Bacteroid_blr2271) or (Bacteroid_blr7867 and Bacteroid_blr7868 and Bacteroid_blr7869) | -
Bacteroid_SERabc | Bacteroid_MNXM53 [extracellular space] + Bacteroid_atp [cytosol] + Bacteroid_h2o [cytosol] -> Bacteroid_adp [cytosol] + Bacteroid_h [cytosol] + Bacteroid_pi [cytosol] + Bacteroid_ser__L [cytosol] | several | - | (Bacteroid_bll3977 and Bacteroid_bll3978 and Bacteroid_bll3979 and Bacteroid_bll3980) or (Bacteroid_bll6387 and Bacteroid_bll6388 and Bacteroid_bll6389 and Bacteroid_bll6390) or (Bacteroid_bll6911 and Bacteroid_bll6912 and Bacteroid_bll6913 and Bacteroid_bll6914) or (Bacteroid_bll7203 and Bacteroid_bll7204 and Bacteroid_bll7205 and Bacteroid_bll7206) | -
Bacteroid_SULabc | Bacteroid_MNXM58 [extracellular space] + Bacteroid_atp [cytosol] + Bacteroid_h2o [cytosol] -> Bacteroid_adp [cytosol] + Bacteroid_h [cytosol] + Bacteroid_pi [cytosol] + Bacteroid_so4 [cytosol] | several | - | Bacteroid_blr1482 and Bacteroid_blr1483 and Bacteroid_blr1484 and Bacteroid_blr1485 | -
Bacteroid_TREpts | Bacteroid_MNXM198 [extracellular space] + Bacteroid_atp [cytosol] + Bacteroid_h2o [cytosol] -> Bacteroid_adp [cytosol] + Bacteroid_h [cytosol] + Bacteroid_pi [cytosol] + Bacteroid_tre [cytosol] | several | - | Bacteroid_blr3224 | -
Bacteroid_TSULabc | Bacteroid_MNXM323 [extracellular space] + Bacteroid_atp [cytosol] + Bacteroid_h2o [cytosol] -> Bacteroid_adp [cytosol] + Bacteroid_h [cytosol] + Bacteroid_pi [cytosol] + Bacteroid_tsul [cytosol] | several | - | Bacteroid_blr1485 | -
Bacteroid_TYRLabc | Bacteroid_MNXM76 [extracellular space] + Bacteroid_atp [cytosol] + Bacteroid_h2o [cytosol] -> Bacteroid_adp [cytosol] + Bacteroid_h [cytosol] + Bacteroid_pi [cytosol] + Bacteroid_tyr__L [cytosol] | several | - | (Bacteroid_bll3977 and Bacteroid_bll3978 and Bacteroid_bll3979 and Bacteroid_bll3980) or (Bacteroid_bll6387 and Bacteroid_bll6388 and Bacteroid_bll6389 and Bacteroid_bll6390) or (Bacteroid_bll6911 and Bacteroid_bll6912 and Bacteroid_bll6913 and Bacteroid_bll6914) or (Bacteroid_bll7203 and Bacteroid_bll7204 and Bacteroid_bll7205 and Bacteroid_bll7206) | -
Bacteroid_UREAabc | Bacteroid_MNXM117 [extracellular space] + Bacteroid_atp [cytosol] + Bacteroid_h2o [cytosol] -> Bacteroid_adp [cytosol] + Bacteroid_h [cytosol] + Bacteroid_pi [cytosol] + Bacteroid_urea [cytosol] | several | - | (Bacteroid_blr0967 and Bacteroid_blr0968 and Bacteroid_blr0969 and Bacteroid_blr0970 and Bacteroid_blr0971) or (Bacteroid_blr1448 and Bacteroid_blr1449 and Bacteroid_blr1450 and Bacteroid_blr1451 and Bacteroid_blr1452) | -
Bacteroid_VALabc | Bacteroid_MNXM199 [extracellular space] + Bacteroid_atp [cytosol] + Bacteroid_h2o [cytosol] -> Bacteroid_adp [cytosol] + Bacteroid_h [cytosol] + Bacteroid_pi [cytosol] + Bacteroid_val__L [cytosol] | several | - | Bacteroid_blr7848 and Bacteroid_blr7832 and Bacteroid_blr1065 and Bacteroid_blr7823 and Bacteroid_blr7824 | -
Bacteroid_XYLabc | Bacteroid_MNXM348 [extracellular space] + Bacteroid_atp [cytosol] + Bacteroid_h2o [cytosol] -> Bacteroid_adp [cytosol] + Bacteroid_h [cytosol] + Bacteroid_pi [cytosol] + Bacteroid_xyl__D [cytosol] | several | - | Bacteroid_blr7099 or Bacteroid_blr3566 or Bacteroid_bll6356 or Bacteroid_blr1889 or Bacteroid_bll2731 or Bacteroid_blr7064 | -
Bacteroid_MOBDabc | Bacteroid_MNXM1026 [extracellular space] + Bacteroid_atp [cytosol] + Bacteroid_h2o [cytosol] -> Bacteroid_adp [cytosol] + Bacteroid_h [cytosol] + Bacteroid_mobd [cytosol] + Bacteroid_pi [cytosol] | several | - | - | -
Bacteroid_rxnGFTPcpd00919 | Bacteroid_MNXM722779 [extracellular space] + Bacteroid_atp [cytosol] + Bacteroid_h2o [cytosol] -> Bacteroid_adp [cytosol] + Bacteroid_h [cytosol] + Bacteroid_hcit [cytosol] + Bacteroid_pi [cytosol] | several | - | - | -
EXCT_rev_MNXM2[e] | Bacteroid_MNXM2 [extracellular space] -> Nodule_MNXM2 [cytosol] | several | - | - | -
Nodule_R_HOMO-CYS_pc | Nodule_HOMO-CYS [compartment p] <-> Nodule_HOMO-CYS [cytosol] | several | - | - | -
Nodule_R_HS_mc | Nodule_HS [mitochondrion] <-> Nodule_HS [cytosol] | several | - | - | -
Nodule_R_HS_pc | Nodule_HS [compartment p] <-> Nodule_HS [cytosol] | several | - | - | -
Nodule_R_HYDROXYPHNYL-TRANS_pc | Nodule_P-HYDROXY-PHENYLPYRUVATE [compartment p] <-> Nodule_P-HYDROXY-PHENYLPYRUVATE [cytosol] | several | - | - | -
Nodule_R_ILE_mc | Nodule_MNXM231 [mitochondrion] <-> Nodule_MNXM231 [cytosol] | several | - | - | -
Nodule_R_ILE_pc | Nodule_MNXM231 [compartment p] <-> Nodule_MNXM231 [cytosol] | several | - | - | -
EXCT_for_MNXM231[e] | 0.25 Nodule_ATP [cytosol] + Nodule_MNXM231 [cytosol] -> Bacteroid_MNXM231 [extracellular space] + 0.25 Nodule_ADP [cytosol] + 0.25 Nodule_MNXM1 [cytosol] + 0.25 Nodule_MNXM9 [cytosol] | several | - | - | -
EXCT_rev_MNXM231[e] | Bacteroid_MNXM231 [extracellular space] + 0.25 Nodule_ATP [cytosol] -> 0.25 Nodule_ADP [cytosol] + 0.25 Nodule_MNXM1 [cytosol] + Nodule_MNXM231 [cytosol] + 0.25 Nodule_MNXM9 [cytosol] | several | - | - | -
Nodule_R_L-GAMMA-GLUTAMYLCYSTEINE_pc | Nodule_L-GAMMA-GLUTAMYLCYSTEINE [compartment p] <-> Nodule_L-GAMMA-GLUTAMYLCYSTEINE [cytosol] | several | - | - | -
Nodule_R_LEU_mc | Nodule_MNXM140 [mitochondrion] <-> Nodule_MNXM140 [cytosol] | several | - | - | -
Nodule_R_LEU_pc | Nodule_MNXM140 [compartment p] <-> Nodule_MNXM140 [cytosol] | several | - | - | -
EXCT_for_MNXM140[e] | 0.25 Nodule_ATP [cytosol] + Nodule_MNXM140 [cytosol] -> Bacteroid_MNXM140 [extracellular space] + 0.25 Nodule_ADP [cytosol] + 0.25 Nodule_MNXM1 [cytosol] + 0.25 Nodule_MNXM9 [cytosol] | several | - | - | -
EXCT_rev_MNXM140[e] | Bacteroid_MNXM140 [extracellular space] + 0.25 Nodule_ATP [cytosol] -> 0.25 Nodule_ADP [cytosol] + Nodule_MNXM140 [cytosol] + 0.25 Nodule_MNXM1 [cytosol] + 0.25 Nodule_MNXM9 [cytosol] | several | - | - | -
Nodule_R_Linoleate_pc | Nodule_LINOLEIC_ACID [compartment p] <-> Nodule_LINOLEIC_ACID [cytosol] | several | - | - | -
Nodule_R_MALTOSE_pc | Nodule_MNXM165 [compartment p] <-> Nodule_MNXM165 [cytosol] | several | - | - | -
EXCT_for_MNXM165[e] | 0.25 Nodule_ATP [cytosol] + Nodule_MNXM165 [cytosol] -> Bacteroid_MNXM165 [extracellular space] + 0.25 Nodule_ADP [cytosol] + 0.25 Nodule_MNXM1 [cytosol] + 0.25 Nodule_MNXM9 [cytosol] | several | - | - | -
EXCT_rev_MNXM165[e] | Bacteroid_MNXM165 [extracellular space] + 0.25 Nodule_ATP [cytosol] -> 0.25 Nodule_ADP [cytosol] + Nodule_MNXM165 [cytosol] + 0.25 Nodule_MNXM1 [cytosol] + 0.25 Nodule_MNXM9 [cytosol] | several | - | - | -
Nodule_R_METHYLENE-THF_mc | Nodule_METHYLENE-THF [mitochondrion] <-> Nodule_METHYLENE-THF [cytosol] | several | - | - | -
Nodule_R_METHYLENE-THF_pc | Nodule_METHYLENE-THF [compartment p] <-> Nodule_METHYLENE-THF [cytosol] | several | - | - | -
Nodule_R_MET_pc | Nodule_MNXM61 [compartment p] <-> Nodule_MNXM61 [cytosol] | several | - | - | -
EXCT_for_MNXM61[e] | 0.25 Nodule_ATP [cytosol] + Nodule_MNXM61 [cytosol] -> Bacteroid_MNXM61 [extracellular space] + 0.25 Nodule_ADP [cytosol] + 0.25 Nodule_MNXM1 [cytosol] + 0.25 Nodule_MNXM9 [cytosol] | several | - | - | -
EXCT_rev_MNXM61[e] | Bacteroid_MNXM61 [extracellular space] + 0.25 Nodule_ATP [cytosol] -> 0.25 Nodule_ADP [cytosol] + 0.25 Nodule_MNXM1 [cytosol] + Nodule_MNXM61 [cytosol] + 0.25 Nodule_MNXM9 [cytosol] | several | - | - | -
Nodule_R_MG+2_pc | Nodule_Mg+2 [compartment p] <-> Nodule_MG+2 [cytosol] | several | - | - | -
Nodule_R_Myristate_pc | Nodule_CPD-7836 [compartment p] <-> Nodule_CPD-7836 [cytosol] | several | - | - | -
Nodule_R_O2_mc | Nodule_MNXM4 [mitochondrion] <-> Nodule_MNXM4 [cytosol] | several | - | - | -
Nodule_R_O2_pc | Nodule_MNXM4 [compartment p] <-> Nodule_MNXM4 [cytosol] | several | - | - | -
Nodule_R_O2_xc | Nodule_MNXM4 [compartment x] <-> Nodule_MNXM4 [cytosol] | several | - | - | -
EXCT_for_MNXM4[e] | Nodule_MNXM4 [cytosol] -> Bacteroid_MNXM4 [extracellular space] | several | - | - | -
Bacteroid_O2t | Bacteroid_MNXM4 [extracellular space] <-> Bacteroid_o2 [cytosol] | several | - | - | -
EXCT_rev_MNXM4[e] | Bacteroid_MNXM4 [extracellular space] -> Nodule_MNXM4 [cytosol] | several | - | - | -
Nodule_R_OROTATE_pc | Nodule_OROTATE [compartment p] <-> Nodule_OROTATE [cytosol] | several | - | - | -
Nodule_R_Oleate_pc | Nodule_OLEATE-CPD [compartment p] <-> Nodule_OLEATE-CPD [cytosol] | several | - | - | -
Nodule_R_P-AMINO-BENZOATE_mc | Nodule_P-AMINO-BENZOATE [mitochondrion] <-> Nodule_P-AMINO-BENZOATE [cytosol] | several | - | - | -
Nodule_R_P-AMINO-BENZOATE_pc | Nodule_P-AMINO-BENZOATE [compartment p] <-> Nodule_P-AMINO-BENZOATE [cytosol] | several | - | - | -
Nodule_R_PAPS_pc | Nodule_PAPS [compartment p] <-> Nodule_PAPS [cytosol] | several | - | - | -
Nodule_R_PHE_pc | Nodule_MNXM97 [compartment p] <-> Nodule_MNXM97 [cytosol] | several | - | - | -
EXCT_for_MNXM97[e] | 0.25 Nodule_ATP [cytosol] + Nodule_MNXM97 [cytosol] -> Bacteroid_MNXM97 [extracellular space] + 0.25 Nodule_ADP [cytosol] + 0.25 Nodule_MNXM1 [cytosol] + 0.25 Nodule_MNXM9 [cytosol] | several | - | - | -
EXCT_rev_MNXM97[e] | Bacteroid_MNXM97 [extracellular space] + 0.25 Nodule_ATP [cytosol] -> 0.25 Nodule_ADP [cytosol] + 0.25 Nodule_MNXM1 [cytosol] + Nodule_MNXM97 [cytosol] + 0.25 Nodule_MNXM9 [cytosol] | several | - | - | -
Nodule_R_PROPIONYL-COA_mc | Nodule_PROPIONYL-COA [mitochondrion] <-> Nodule_PROPIONYL-COA [cytosol] | several | - | - | -
Nodule_R_PROPIONYL-COA_xc | Nodule_PROPIONYL-COA [cytosol] <-> Nodule_PROPIONYL-COA [compartment x] | several | - | - | -
Nodule_R_S-ALLANTOIN_xc | Nodule_S-ALLANTOIN [compartment x] <-> Nodule_S-ALLANTOIN [cytosol] | several | - | - | -
Nodule_R_SAM_SHAC_pc | Nodule_ADENOSYL-HOMO-CYS [cytosol] + Nodule_S-ADENOSYLMETHIONINE [compartment p] <-> Nodule_ADENOSYL-HOMO-CYS [compartment p] + Nodule_S-ADENOSYLMETHIONINE [cytosol] | several | - | - | -
Nodule_R_SER_mc | Nodule_MNXM53 [mitochondrion] <-> Nodule_MNXM53 [cytosol] | several | - | - | -
Nodule_R_SER_pc | Nodule_MNXM53 [compartment p] <-> Nodule_MNXM53 [cytosol] | several | - | - | -
Nodule_R_SER_xc | Nodule_MNXM53 [compartment x] <-> Nodule_MNXM53 [cytosol] | several | - | - | -
EXCT_for_MNXM53[e] | 0.25 Nodule_ATP [cytosol] + Nodule_MNXM53 [cytosol] -> Bacteroid_MNXM53 [extracellular space] + 0.25 Nodule_ADP [cytosol] + 0.25 Nodule_MNXM1 [cytosol] + 0.25 Nodule_MNXM9 [cytosol] | several | - | - | -
EXCT_rev_MNXM53[e] | Bacteroid_MNXM53 [extracellular space] + 0.25 Nodule_ATP [cytosol] -> 0.25 Nodule_ADP [cytosol] + 0.25 Nodule_MNXM1 [cytosol] + Nodule_MNXM53 [cytosol] + 0.25 Nodule_MNXM9 [cytosol] | several | - | - | -
Nodule_R_SO3_xc | Nodule_SO3 [compartment x] <-> Nodule_SO3 [cytosol] | several | - | - | -
Nodule_R_SO4_pc | Nodule_MNXM58 [compartment p] <-> Nodule_MNXM58 [cytosol] | several | - | - | -
Nodule_R_SO4_xc | Nodule_MNXM58 [compartment x] <-> Nodule_MNXM58 [cytosol] | several | - | - | -
Nodule_R_SULFATE_vc | Nodule_MNXM58 [vacuole] <-> Nodule_MNXM58 [cytosol] | several | - | - | -
EXCT_for_MNXM58[e] | 0.25 Nodule_ATP [cytosol] + Nodule_MNXM58 [cytosol] -> Bacteroid_MNXM58 [extracellular space] + 0.25 Nodule_ADP [cytosol] + 0.25 Nodule_MNXM1 [cytosol] + 0.25 Nodule_MNXM9 [cytosol] | several | - | - | -
EXCT_rev_MNXM58[e] | Bacteroid_MNXM58 [extracellular space] + 0.25 Nodule_ATP [cytosol] -> 0.25 Nodule_ADP [cytosol] + 0.25 Nodule_MNXM1 [cytosol] + Nodule_MNXM58 [cytosol] + 0.25 Nodule_MNXM9 [cytosol] | several | - | - | -
Nodule_R_Stearate_pc | Nodule_STEARIC_ACID [compartment p] <-> Nodule_STEARIC_ACID [cytosol] | several | - | - | -
Nodule_R_THF_mc | Nodule_THF [mitochondrion] <-> Nodule_THF [cytosol] | several | - | - | -
Nodule_R_THF_pc | Nodule_THF [compartment p] <-> Nodule_THF [cytosol] | several | - | - | -
Nodule_R_THR_pc | Nodule_THR [compartment p] <-> Nodule_THR [cytosol] | several | - | - | -
Nodule_R_TMP_mc | Nodule_TMP [mitochondrion] <-> Nodule_TMP [cytosol] | several | - | - | -
Nodule_R_TRP_pc | Nodule_MNXM94 [compartment p] <-> Nodule_MNXM94 [cytosol] | several | - | - | -
EXCT_for_MNXM94[e] | 0.25 Nodule_ATP [cytosol] + Nodule_MNXM94 [cytosol] -> Bacteroid_MNXM94 [extracellular space] + 0.25 Nodule_ADP [cytosol] + 0.25 Nodule_MNXM1 [cytosol] + 0.25 Nodule_MNXM9 [cytosol] | several | - | - | -
EXCT_rev_MNXM94[e] | Bacteroid_MNXM94 [extracellular space] + 0.25 Nodule_ATP [cytosol] -> 0.25 Nodule_ADP [cytosol] + 0.25 Nodule_MNXM1 [cytosol] + Nodule_MNXM94 [cytosol] + 0.25 Nodule_MNXM9 [cytosol] | several | - | - | -
Nodule_R_TYR_pc | Nodule_MNXM76 [compartment p] <-> Nodule_MNXM76 [cytosol] | several | - | - | -
EXCT_for_MNXM76[e] | 0.25 Nodule_ATP [cytosol] + Nodule_MNXM76 [cytosol] -> Bacteroid_MNXM76 [extracellular space] + 0.25 Nodule_ADP [cytosol] + 0.25 Nodule_MNXM1 [cytosol] + 0.25 Nodule_MNXM9 [cytosol] | several | - | - | -
EXCT_rev_MNXM76[e] | Bacteroid_MNXM76 [extracellular space] + 0.25 Nodule_ATP [cytosol] -> 0.25 Nodule_ADP [cytosol] + 0.25 Nodule_MNXM1 [cytosol] + Nodule_MNXM76 [cytosol] + 0.25 Nodule_MNXM9 [cytosol] | several | - | - | -
Nodule_R_UBIQUINONE_UBIQUINOL_mc | Nodule_Ubiquinols [cytosol] + Nodule_Ubiquinones [mitochondrion] <-> Nodule_Ubiquinols [mitochondrion] + Nodule_Ubiquinones [cytosol] | several | - | - | -
Nodule_R_URATE_xc | Nodule_URATE [compartment x] <-> Nodule_URATE [cytosol] | several | - | - | -
Nodule_R_UREA_mc | Nodule_MNXM117 [mitochondrion] <-> Nodule_MNXM117 [cytosol] | several | - | - | -
EXCT_for_MNXM117[e] | 0.25 Nodule_ATP [cytosol] + Nodule_MNXM117 [cytosol] -> Bacteroid_MNXM117 [extracellular space] + 0.25 Nodule_ADP [cytosol] + 0.25 Nodule_MNXM1 [cytosol] + 0.25 Nodule_MNXM9 [cytosol] | several | - | - | -
EXCT_rev_MNXM117[e] | Bacteroid_MNXM117 [extracellular space] + 0.25 Nodule_ATP [cytosol] -> 0.25 Nodule_ADP [cytosol] + Nodule_MNXM117 [cytosol] + 0.25 Nodule_MNXM1 [cytosol] + 0.25 Nodule_MNXM9 [cytosol] | several | - | - | -
Nodule_R_UTP_pc | Nodule_UTP [compartment p] <-> Nodule_UTP [cytosol] | several | - | - | -
Nodule_R_VAL_mc | Nodule_MNXM199 [mitochondrion] <-> Nodule_MNXM199 [cytosol] | several | - | - | -
Nodule_R_VAL_pc | Nodule_MNXM199 [compartment p] <-> Nodule_MNXM199 [cytosol] | several | - | - | -
EXCT_for_MNXM199[e] | 0.25 Nodule_ATP [cytosol] + Nodule_MNXM199 [cytosol] -> Bacteroid_MNXM199 [extracellular space] + 0.25 Nodule_ADP [cytosol] + 0.25 Nodule_MNXM1 [cytosol] + 0.25 Nodule_MNXM9 [cytosol] | several | - | - | -
EXCT_rev_MNXM199[e] | Bacteroid_MNXM199 [extracellular space] + 0.25 Nodule_ATP [cytosol] -> 0.25 Nodule_ADP [cytosol] + Nodule_MNXM199 [cytosol] + 0.25 Nodule_MNXM1 [cytosol] + 0.25 Nodule_MNXM9 [cytosol] | several | - | - | -
Bacteroid_Cot | Bacteroid_co [cytosol] <-> Bacteroid_MNXM10881 [extracellular space] | several | - | - | -
EXCT_rev_MNXM10881[e] | Bacteroid_MNXM10881 [extracellular space] -> Nodule_MNXM10881 [cytosol] | several | - | - | -
EXCT_for_MNXM10881[e] | Nodule_MNXM10881 [cytosol] -> Bacteroid_MNXM10881 [extracellular space] | several | - | - | -
Bacteroid_FDXOXt | Bacteroid_MNXM178 [extracellular space] <-> Bacteroid_fdxox [cytosol] | several | - | - | -
Bacteroid_FDXRDt | Bacteroid_MNXM169 [extracellular space] <-> Bacteroid_fdxrd [cytosol] | several | - | - | -
Bacteroid_FICYTCt | Bacteroid_ficytC [extracellular space] <-> Bacteroid_ficytC [cytosol] | several | - | - | -
Bacteroid_FOCYTCt | Bacteroid_MNXM746 [extracellular space] <-> Bacteroid_focytC [cytosol] | several | - | - | -
Bacteroid_N2Ot | Bacteroid_n2o [extracellular space] <-> Bacteroid_n2o [cytosol] | several | - | - | -
Leave_R_L-CITRULLINE_pc | Leave_L-CITRULLINE [compartment p] <-> Leave_L-CITRULLINE [cytosol] | several | - | - | -
Leave_R_ORNITHINE_CITRULLINE_pc | Leave_L-CITRULLINE [cytosol] + Leave_L-ORNITHINE [compartment p] <-> Leave_L-CITRULLINE [compartment p] + Leave_L-ORNITHINE [cytosol] | several | - | - | -
Bacteroid_FALDt | Bacteroid_MNXM56 [extracellular space] <-> Bacteroid_fald [cytosol] | several | - | - | -
Bacteroid_FE2t | Bacteroid_MNXM111 [extracellular space] -> Bacteroid_fe2 [cytosol] | several | - | Bacteroid_blr3904 or (Bacteroid_blr4504 and Bacteroid_bll7968) or (Bacteroid_bsr6522 and Bacteroid_blr6523) | -
Bacteroid_GAM6Pt | Bacteroid_MNXM370 [extracellular space] <-> Bacteroid_gam6p [cytosol] | several | - | - | -
Bacteroid_H2O2t | Bacteroid_MNXM22 [extracellular space] <-> Bacteroid_h2o2 [cytosol] | several | - | - | -
Bacteroid_H2t | Bacteroid_MNXM195 [extracellular space] <-> Bacteroid_h2 [cytosol] | several | - | - | -
Bacteroid_MALNtir | Bacteroid_MNXM477 [extracellular space] <-> Bacteroid_malon [cytosol] | several | - | - | -
Bacteroid_MAN1Pt | Bacteroid_MNXM721 [extracellular space] -> Bacteroid_man1p [cytosol] | several | - | - | -
Bacteroid_MEOHt | Bacteroid_MNXM157 [extracellular space] <-> Bacteroid_meoh [cytosol] | several | - | - | -
Bacteroid_N2t | Bacteroid_n2 [extracellular space] <-> Bacteroid_n2 [cytosol] | several | - | - | -
Bacteroid_Not | Bacteroid_MNXM228 [extracellular space] <-> Bacteroid_no [cytosol] | several | - | - | -
EXCT_for_MNXM56[e] | 0.25 Nodule_ATP [cytosol] + Nodule_MNXM56 [cytosol] -> Bacteroid_MNXM56 [extracellular space] + 0.25 Nodule_ADP [cytosol] + 0.25 Nodule_MNXM1 [cytosol] + 0.25 Nodule_MNXM9 [cytosol] | several | - | - | -
EXCT_rev_MNXM56[e] | Bacteroid_MNXM56 [extracellular space] + 0.25 Nodule_ATP [cytosol] -> 0.25 Nodule_ADP [cytosol] + 0.25 Nodule_MNXM1 [cytosol] + Nodule_MNXM56 [cytosol] + 0.25 Nodule_MNXM9 [cytosol] | several | - | - | -
EXCT_for_MNXM111[e] | 0.25 Nodule_ATP [cytosol] + Nodule_MNXM111 [cytosol] -> Bacteroid_MNXM111 [extracellular space] + 0.25 Nodule_ADP [cytosol] + 0.25 Nodule_MNXM1 [cytosol] + 0.25 Nodule_MNXM9 [cytosol] | several | - | - | -
EXCT_rev_MNXM111[e] | Bacteroid_MNXM111 [extracellular space] + 0.25 Nodule_ATP [cytosol] -> 0.25 Nodule_ADP [cytosol] + Nodule_MNXM111 [cytosol] + 0.25 Nodule_MNXM1 [cytosol] + 0.25 Nodule_MNXM9 [cytosol] | several | - | - | -
EXCT_for_MNXM40586[e] | 0.25 Nodule_ATP [cytosol] + Nodule_MNXM40586 [cytosol] -> Bacteroid_MNXM40586 [extracellular space] + 0.25 Nodule_ADP [cytosol] + 0.25 Nodule_MNXM1 [cytosol] + 0.25 Nodule_MNXM9 [cytosol] | several | - | - | -
EXCT_rev_MNXM40586[e] | Bacteroid_MNXM40586 [extracellular space] + 0.25 Nodule_ATP [cytosol] -> 0.25 Nodule_ADP [cytosol] + 0.25 Nodule_MNXM1 [cytosol] + Nodule_MNXM40586 [cytosol] + 0.25 Nodule_MNXM9 [cytosol] | several | - | - | -
EXCT_for_MNXM390[e] | 0.25 Nodule_ATP [cytosol] + Nodule_MNXM390 [cytosol] -> Bacteroid_MNXM390 [extracellular space] + 0.25 Nodule_ADP [cytosol] + 0.25 Nodule_MNXM1 [cytosol] + 0.25 Nodule_MNXM9 [cytosol] | several | - | - | -
EXCT_rev_MNXM390[e] | Bacteroid_MNXM390 [extracellular space] + 0.25 Nodule_ATP [cytosol] -> 0.25 Nodule_ADP [cytosol] + 0.25 Nodule_MNXM1 [cytosol] + Nodule_MNXM390 [cytosol] + 0.25 Nodule_MNXM9 [cytosol] | several | - | - | -
EXCT_for_MNXM370[e] | 0.25 Nodule_ATP [cytosol] + Nodule_MNXM370 [cytosol] -> Bacteroid_MNXM370 [extracellular space] + 0.25 Nodule_ADP [cytosol] + 0.25 Nodule_MNXM1 [cytosol] + 0.25 Nodule_MNXM9 [cytosol] | several | - | - | -
EXCT_rev_MNXM370[e] | Bacteroid_MNXM370 [extracellular space] + 0.25 Nodule_ATP [cytosol] -> 0.25 Nodule_ADP [cytosol] + 0.25 Nodule_MNXM1 [cytosol] + Nodule_MNXM370 [cytosol] + 0.25 Nodule_MNXM9 [cytosol] | several | - | - | -
EXCT_for_MNXM89612[e] | 0.25 Nodule_ATP [cytosol] + Nodule_MNXM89612 [cytosol] -> Bacteroid_MNXM89612 [extracellular space] + 0.25 Nodule_ADP [cytosol] + 0.25 Nodule_MNXM1 [cytosol] + 0.25 Nodule_MNXM9 [cytosol] | several | - | - | -
EXCT_rev_MNXM89612[e] | Bacteroid_MNXM89612 [extracellular space] + 0.25 Nodule_ATP [cytosol] -> 0.25 Nodule_ADP [cytosol] + 0.25 Nodule_MNXM1 [cytosol] + Nodule_MNXM89612 [cytosol] + 0.25 Nodule_MNXM9 [cytosol] | several | - | - | -
EXCT_for_MNXM259[e] | 0.25 Nodule_ATP [cytosol] + Nodule_MNXM259 [cytosol] -> Bacteroid_MNXM259 [extracellular space] + 0.25 Nodule_ADP [cytosol] + 0.25 Nodule_MNXM1 [cytosol] + 0.25 Nodule_MNXM9 [cytosol] | several | - | - | -
EXCT_rev_MNXM259[e] | Bacteroid_MNXM259 [extracellular space] + 0.25 Nodule_ATP [cytosol] -> 0.25 Nodule_ADP [cytosol] + 0.25 Nodule_MNXM1 [cytosol] + Nodule_MNXM259 [cytosol] + 0.25 Nodule_MNXM9 [cytosol] | several | - | - | -
EXCT_for_MNXM195[e] | Nodule_MNXM195 [cytosol] -> Bacteroid_MNXM195 [extracellular space] | several | - | - | -
EXCT_rev_MNXM195[e] | Bacteroid_MNXM195 [extracellular space] -> Nodule_MNXM195 [cytosol] | several | - | - | -
EXCT_for_MNXM22[e] | 0.25 Nodule_ATP [cytosol] + Nodule_MNXM22 [cytosol] -> Bacteroid_MNXM22 [extracellular space] + 0.25 Nodule_ADP [cytosol] + 0.25 Nodule_MNXM1 [cytosol] + 0.25 Nodule_MNXM9 [cytosol] | several | - | - | -
EXCT_rev_MNXM22[e] | Bacteroid_MNXM22 [extracellular space] + 0.25 Nodule_ATP [cytosol] -> 0.25 Nodule_ADP [cytosol] + 0.25 Nodule_MNXM1 [cytosol] + Nodule_MNXM22 [cytosol] + 0.25 Nodule_MNXM9 [cytosol] | several | - | - | -
EXCT_for_MNXM60[e] | 0.25 Nodule_ATP [cytosol] + Nodule_MNXM60 [cytosol] -> Bacteroid_MNXM60 [extracellular space] + 0.25 Nodule_ADP [cytosol] + 0.25 Nodule_MNXM1 [cytosol] + 0.25 Nodule_MNXM9 [cytosol] | several | - | - | -
EXCT_rev_MNXM60[e] | Bacteroid_MNXM60 [extracellular space] + 0.25 Nodule_ATP [cytosol] -> 0.25 Nodule_ADP [cytosol] + 0.25 Nodule_MNXM1 [cytosol] + Nodule_MNXM60 [cytosol] + 0.25 Nodule_MNXM9 [cytosol] | several | - | - | -
EXCT_for_MNXM477[e] | 0.25 Nodule_ATP [cytosol] + Nodule_MNXM477 [cytosol] -> Bacteroid_MNXM477 [extracellular space] + 0.25 Nodule_ADP [cytosol] + 0.25 Nodule_MNXM1 [cytosol] + 0.25 Nodule_MNXM9 [cytosol] | several | - | - | -
EXCT_rev_MNXM477[e] | Bacteroid_MNXM477 [extracellular space] + 0.25 Nodule_ATP [cytosol] -> 0.25 Nodule_ADP [cytosol] + 0.25 Nodule_MNXM1 [cytosol] + Nodule_MNXM477 [cytosol] + 0.25 Nodule_MNXM9 [cytosol] | several | - | - | -
EXCT_for_MNXM182[e] | 0.25 Nodule_ATP [cytosol] + Nodule_MNXM182 [cytosol] -> Bacteroid_MNXM182 [extracellular space] + 0.25 Nodule_ADP [cytosol] + 0.25 Nodule_MNXM1 [cytosol] + 0.25 Nodule_MNXM9 [cytosol] | several | - | - | -
EXCT_rev_MNXM182[e] | Bacteroid_MNXM182 [extracellular space] + 0.25 Nodule_ATP [cytosol] -> 0.25 Nodule_ADP [cytosol] + Nodule_MNXM182 [cytosol] + 0.25 Nodule_MNXM1 [cytosol] + 0.25 Nodule_MNXM9 [cytosol] | several | - | - | -
EXCT_for_MNXM721[e] | 0.25 Nodule_ATP [cytosol] + Nodule_MNXM721 [cytosol] -> Bacteroid_MNXM721 [extracellular space] + 0.25 Nodule_ADP [cytosol] + 0.25 Nodule_MNXM1 [cytosol] + 0.25 Nodule_MNXM9 [cytosol] | several | - | - | -
EXCT_rev_MNXM721[e] | Bacteroid_MNXM721 [extracellular space] + 0.25 Nodule_ATP [cytosol] -> 0.25 Nodule_ADP [cytosol] + 0.25 Nodule_MNXM1 [cytosol] + Nodule_MNXM721 [cytosol] + 0.25 Nodule_MNXM9 [cytosol] | several | - | - | -
EXCT_for_MNXM157[e] | 0.25 Nodule_ATP [cytosol] + Nodule_MNXM157 [cytosol] -> Bacteroid_MNXM157 [extracellular space] + 0.25 Nodule_ADP [cytosol] + 0.25 Nodule_MNXM1 [cytosol] + 0.25 Nodule_MNXM9 [cytosol] | several | - | - | -
EXCT_rev_MNXM157[e] | Bacteroid_MNXM157 [extracellular space] + 0.25 Nodule_ATP [cytosol] -> 0.25 Nodule_ADP [cytosol] + Nodule_MNXM157 [cytosol] + 0.25 Nodule_MNXM1 [cytosol] + 0.25 Nodule_MNXM9 [cytosol] | several | - | - | -
EXCT_for_MNXM228[e] | 0.25 Nodule_ATP [cytosol] + Nodule_MNXM228 [cytosol] -> Bacteroid_MNXM228 [extracellular space] + 0.25 Nodule_ADP [cytosol] + 0.25 Nodule_MNXM1 [cytosol] + 0.25 Nodule_MNXM9 [cytosol] | several | - | - | -
EXCT_rev_MNXM228[e] | Bacteroid_MNXM228 [extracellular space] + 0.25 Nodule_ATP [cytosol] -> 0.25 Nodule_ADP [cytosol] + 0.25 Nodule_MNXM1 [cytosol] + Nodule_MNXM228 [cytosol] + 0.25 Nodule_MNXM9 [cytosol] | several | - | - | -
EXCT_for_MNXM242[e] | 0.25 Nodule_ATP [cytosol] + Nodule_MNXM242 [cytosol] -> Bacteroid_MNXM242 [extracellular space] + 0.25 Nodule_ADP [cytosol] + 0.25 Nodule_MNXM1 [cytosol] + 0.25 Nodule_MNXM9 [cytosol] | several | - | - | -
EXCT_rev_MNXM242[e] | Bacteroid_MNXM242 [extracellular space] + 0.25 Nodule_ATP [cytosol] -> 0.25 Nodule_ADP [cytosol] + 0.25 Nodule_MNXM1 [cytosol] + Nodule_MNXM242 [cytosol] + 0.25 Nodule_MNXM9 [cytosol] | several | - | - | -
EXCT_for_MNXM602[e] | 0.25 Nodule_ATP [cytosol] + Nodule_MNXM602 [cytosol] -> Bacteroid_MNXM602 [extracellular space] + 0.25 Nodule_ADP [cytosol] + 0.25 Nodule_MNXM1 [cytosol] + 0.25 Nodule_MNXM9 [cytosol] | several | - | - | -
EXCT_rev_MNXM602[e] | Bacteroid_MNXM602 [extracellular space] + 0.25 Nodule_ATP [cytosol] -> 0.25 Nodule_ADP [cytosol] + 0.25 Nodule_MNXM1 [cytosol] + Nodule_MNXM602 [cytosol] + 0.25 Nodule_MNXM9 [cytosol] | several | - | - | -
EXCT_for_MNXM198[e] | 0.25 Nodule_ATP [cytosol] + Nodule_MNXM198 [cytosol] -> Bacteroid_MNXM198 [extracellular space] + 0.25 Nodule_ADP [cytosol] + 0.25 Nodule_MNXM1 [cytosol] + 0.25 Nodule_MNXM9 [cytosol] | several | - | - | -
EXCT_rev_MNXM198[e] | Bacteroid_MNXM198 [extracellular space] + 0.25 Nodule_ATP [cytosol] -> 0.25 Nodule_ADP [cytosol] + Nodule_MNXM198 [cytosol] + 0.25 Nodule_MNXM1 [cytosol] + 0.25 Nodule_MNXM9 [cytosol] | several | - | - | -
EXCT_for_MNXM323[e] | 0.25 Nodule_ATP [cytosol] + Nodule_MNXM323 [cytosol] -> Bacteroid_MNXM323 [extracellular space] + 0.25 Nodule_ADP [cytosol] + 0.25 Nodule_MNXM1 [cytosol] + 0.25 Nodule_MNXM9 [cytosol] | several | - | - | -
EXCT_rev_MNXM323[e] | Bacteroid_MNXM323 [extracellular space] + 0.25 Nodule_ATP [cytosol] -> 0.25 Nodule_ADP [cytosol] + 0.25 Nodule_MNXM1 [cytosol] + Nodule_MNXM323 [cytosol] + 0.25 Nodule_MNXM9 [cytosol] | several | - | - | -
EXCT_for_MNXM158[e] | 0.25 Nodule_ATP [cytosol] + Nodule_MNXM158 [cytosol] -> Bacteroid_MNXM158 [extracellular space] + 0.25 Nodule_ADP [cytosol] + 0.25 Nodule_MNXM1 [cytosol] + 0.25 Nodule_MNXM9 [cytosol] | several | - | - | -
EXCT_rev_MNXM158[e] | Bacteroid_MNXM158 [extracellular space] + 0.25 Nodule_ATP [cytosol] -> 0.25 Nodule_ADP [cytosol] + Nodule_MNXM158 [cytosol] + 0.25 Nodule_MNXM1 [cytosol] + 0.25 Nodule_MNXM9 [cytosol] | several | - | - | -
EXCT_for_MNXM174[e] | 0.25 Nodule_ATP [cytosol] + Nodule_MNXM174 [cytosol] -> Bacteroid_MNXM174 [extracellular space] + 0.25 Nodule_ADP [cytosol] + 0.25 Nodule_MNXM1 [cytosol] + 0.25 Nodule_MNXM9 [cytosol] | several | - | - | -
EXCT_rev_MNXM174[e] | Bacteroid_MNXM174 [extracellular space] + 0.25 Nodule_ATP [cytosol] -> 0.25 Nodule_ADP [cytosol] + Nodule_MNXM174 [cytosol] + 0.25 Nodule_MNXM1 [cytosol] + 0.25 Nodule_MNXM9 [cytosol] | several | - | - | -
EXCT_for_MNXM348[e] | 0.25 Nodule_ATP [cytosol] + Nodule_MNXM348 [cytosol] -> Bacteroid_MNXM348 [extracellular space] + 0.25 Nodule_ADP [cytosol] + 0.25 Nodule_MNXM1 [cytosol] + 0.25 Nodule_MNXM9 [cytosol] | several | - | - | -
EXCT_rev_MNXM348[e] | Bacteroid_MNXM348 [extracellular space] + 0.25 Nodule_ATP [cytosol] -> 0.25 Nodule_ADP [cytosol] + 0.25 Nodule_MNXM1 [cytosol] + Nodule_MNXM348 [cytosol] + 0.25 Nodule_MNXM9 [cytosol] | several | - | - | -
EXCT_for_MNXM1026[e] | 0.25 Nodule_ATP [cytosol] + Nodule_MNXM1026 [cytosol] -> Bacteroid_MNXM1026 [extracellular space] + 0.25 Nodule_ADP [cytosol] + 0.25 Nodule_MNXM1 [cytosol] + 0.25 Nodule_MNXM9 [cytosol] | several | - | - | -
EXCT_rev_MNXM1026[e] | Bacteroid_MNXM1026 [extracellular space] + 0.25 Nodule_ATP [cytosol] -> 0.25 Nodule_ADP [cytosol] + Nodule_MNXM1026 [cytosol] + 0.25 Nodule_MNXM1 [cytosol] + 0.25 Nodule_MNXM9 [cytosol] | several | - | - | -
EXCT_for_MNXM722779[e] | 0.25 Nodule_ATP [cytosol] + Nodule_MNXM722779 [cytosol] -> Bacteroid_MNXM722779 [extracellular space] + 0.25 Nodule_ADP [cytosol] + 0.25 Nodule_MNXM1 [cytosol] + 0.25 Nodule_MNXM9 [cytosol] | several | - | - | -
EXCT_rev_MNXM722779[e] | Bacteroid_MNXM722779 [extracellular space] + 0.25 Nodule_ATP [cytosol] -> 0.25 Nodule_ADP [cytosol] + 0.25 Nodule_MNXM1 [cytosol] + Nodule_MNXM722779 [cytosol] + 0.25 Nodule_MNXM9 [cytosol] | several | - | - | -
EXCT_rev_MNXM724[e] | Bacteroid_n2 [extracellular space] -> Nodule_MNXM724 [cytosol] | several | - | - | -
EXCT_for_MNXM724[e] | Nodule_MNXM724 [cytosol] -> Bacteroid_n2 [extracellular space] | several | - | - | -

Subsystem: Transport